One subsystem of Path2Models BMID000000140252, a genome-scale metabolic model of Syntrophobacter fumaroxidans (strain DSM 10017 / MPOB): 31 reactions and 44 genes.
The model assigns no subsystems; reactions are grouped by the KEGG pathway of their KEGG reaction, so a group may be only a fragment of its pathway. Arrows are two-way because the pipeline did not curate directions.

reaction | equation | compartment | EC | gene rule | PMID
GDP-mannose 4,6-hydro-lyase (GDP-4-dehydro-6-deoxy-D-mannose-forming) | H2O + GDP-4-dehydro-6-deoxy-alpha-D-mannose(2-) <-> GDP-alpha-D-mannose | intracellular | 4.2.1.47 | Sfum_3362 or MetaCyc_GH6P_3416_MONOMER | -
GTP:alpha-D-mannose-1-phosphate guanylyltransferase | H(+) + GTP + alpha-D-mannose 1-phosphate(2-) <-> diphosphate(3-) + GDP-alpha-D-mannose | intracellular | 2.7.7.13 | Sfum_3324 or MetaCyc_GH6P_3378_MONOMER | -
GDP:D-mannose-1-phosphate guanylyltransferase | H(+) + GDP-alpha-D-mannose + phosphate <-> H(+) + GDP(2-) + alpha-D-mannose 1-phosphate(2-) | intracellular | 2.7.7.22 | Sfum_3324 | -
D-mannose 6-phosphate 1,6-phosphomutase | alpha-D-mannose 1-phosphate(2-) <-> D-mannopyranose 6-phosphate(2-) | intracellular | 5.4.2.8 | Sfum_0481 or MetaCyc_GH6P_489_MONOMER | -
Protein-N(pai)-phosphohistidine:sugar N(pai)-phosphotransferase | 2 H(+) + D-mannopyranose 6-phosphate(2-) + Protein histidine <-> D-mannopyranose + Protein N(pi)-phospho-L-histidine | intracellular | 2.7.1.69 | Sfum_2065 | -
ATP:D-mannose 6-phosphotransferase | H(+) + D-mannopyranose 6-phosphate(2-) + ADP <-> D-mannopyranose + ATP | intracellular | 2.7.1.1, 2.7.1.7 | Sfum_2065 | -
D-mannose-6-phosphate aldose-ketose-isomerase | beta-D-fructofuranose 6-phosphate(2-) <-> D-mannopyranose 6-phosphate(2-) | intracellular | 5.3.1.8 | MetaCyc_GH6P_3379_MONOMER | -
GDP-D-mannose:NAD+ 6-oxidoreductase | H2O + 2 NAD(+) + GDP-alpha-D-mannose <-> 3 H(+) + 2 NADH(2-) + GDP-D-mannuronate | intracellular | 1.1.1.132 | MetaCyc_GH6P_3410_MONOMER or MetaCyc_GH6P_3424_MONOMER | -
UDP-glucose:NAD+ 6-oxidoreductase | H2O + UDP-D-glucose(2-) + 2 NAD(+) <-> 3 H(+) + 2 NADH(2-) + UDP-alpha-D-glucuronate(3-) | intracellular | 1.1.1.22 | Sfum_3370 or MetaCyc_GH6P_3410_MONOMER or MetaCyc_GH6P_3424_MONOMER | -
UDP-N-acetylmuramate:NADP+ oxidoreductase | H(+) + NADH(2-) + UDP-N-acetyl-3-O-(1-carboxylatovinyl)-alpha-D-glucosamine <-> UDP-N-acetyl-alpha-D-muramate + NAD(+) | intracellular | 1.1.1.158 | Sfum_3471 | -
UDP-N-acetylmuramate:NADP+ oxidoreductase | H(+) + UDP-N-acetyl-3-O-(1-carboxylatovinyl)-alpha-D-glucosamine + NADPH <-> NADP(+) + UDP-N-acetyl-alpha-D-muramate | intracellular | 1.1.1.158 | Sfum_3471 or MetaCyc_GH6P_3527_MONOMER | -
UDP-glucuronate 4-epimerase | UDP-alpha-D-galacturonate <-> UDP-alpha-D-glucuronate(3-) | intracellular | 5.1.3.6 | Sfum_0179 | -
ATP:alpha-D-glucose-1-phosphate adenylyltransferase | H(+) + ATP + alpha-D-glucose 1-phosphate(2-) <-> diphosphate(3-) + ADP-D-glucose | intracellular | 2.7.7.27 | Sfum_3485 or MetaCyc_GH6P_3541_MONOMER | -
UTP:N-acetyl-alpha-D-glucosamine-1-phosphate uridylyltransferase | H(+) + diphosphate(3-) + UDP-N-acetyl-alpha-D-glucosamine(2-) <-> H(+) + UTP (3-) + N-acetyl-alpha-D-glucosamine 1-phosphate(2-) | intracellular | 2.7.7.23 | Sfum_2914 or MetaCyc_GH6P_2966_MONOMER | -
Acetyl-CoA:D-glucosamine-1-phosphate N-acetyltransferase | H(+) + CoA + N-acetyl-alpha-D-glucosamine 1-phosphate(2-) <-> acetyl-CoA(4-) + alpha-D-glucosamine 1-phosphate(1-) | intracellular | 2.3.1.157 | MetaCyc_GH6P_668_MONOMER | -
D-Glucosamine 1-phosphate 1,6-phosphomutase | alpha-D-glucosamine 1-phosphate(1-) <-> 2-ammonio-2-deoxy-D-glucopyranose 6-phosphate(1-) | intracellular | 5.4.2.10, 5.4.2.2 | Sfum_2913 or MetaCyc_GH6P_2965_MONOMER | -
L-glutamine:D-fructose-6-phosphate isomerase (deaminating) | L-glutamine zwitterion + beta-D-fructofuranose 6-phosphate(2-) <-> 2-ammonio-2-deoxy-D-glucopyranose 6-phosphate(1-) + L-glutamate | intracellular | 2.6.1.16 | Sfum_2580 or Sfum_0751 or Sfum_2912 or Sfum_3557 or MetaCyc_GH6P_2628_MONOMER | -
D-glucosamine-6-phosphate aminohydrolase (ketol isomerizing) | H2O + 2-ammonio-2-deoxy-D-glucopyranose 6-phosphate(1-) <-> NH4(+) + beta-D-fructofuranose 6-phosphate(2-) | intracellular | 3.5.99.6 | Sfum_2912 or Sfum_0751 or Sfum_3557 or Sfum_2580 or MetaCyc_GH6P_2964_MONOMER | -
alpha-D-Glucose 6-phosphate ketol-isomerase | beta-D-fructofuranose 6-phosphate(2-) <-> alpha-D-glucose 6-phosphate(2-) | intracellular | 5.3.1.9 | Sfum_1952 or Sfum_3591 or MetaCyc_GH6P_3646_MONOMER | -
alpha-D-Glucose 1-phosphate 1,6-phosphomutase | alpha-D-glucose 6-phosphate(2-) <-> alpha-D-glucose 1-phosphate(2-) | intracellular | 5.4.2.10, 5.4.2.2, 5.4.2.5, 5.4.2.6, 5.4.2.8 | Sfum_0481 or Sfum_0744 or MetaCyc_GH6P_761_MONOMER | -
UDP-glucose:alpha-D-galactose-1-phosphate uridylyltransferase | alpha-D-galactose 1-phosphate(2-) + UDP-D-glucose(2-) <-> alpha-D-glucose 1-phosphate(2-) + UDP-alpha-D-galactose | intracellular | 2.7.7.12 | MetaCyc_GH6P_4088_MONOMER | -
UDP-glucose 4-epimerase | UDP-D-glucose(2-) <-> UDP-alpha-D-galactose | intracellular | 5.1.3.2 | Sfum_1718 or MetaCyc_GH6P_1753_MONOMER | -
UTP:alpha-D-galactose-1-phosphate uridylyltransferase | H(+) + diphosphate(3-) + UDP-alpha-D-galactose <-> H(+) + UTP (3-) + alpha-D-galactose 1-phosphate(2-) | intracellular | 2.7.7.10 | MetaCyc_GH6P_4088_MONOMER | -
ATP:alpha-D-glucose 6-phosphotransferase | H(+) + alpha-D-glucose 6-phosphate(2-) + ADP <-> ATP + alpha-D-glucose | intracellular | 2.7.1.1, 2.7.1.2 | Sfum_1913 or Sfum_1953 | -
Polyphosphate:D-glucose 6-phosphotransferase | an oligophosphate + alpha-D-glucose <-> an oligophosphate + alpha-D-glucose 6-phosphate(2-) | intracellular | 2.7.1.63 | Sfum_1913 or Sfum_1953 | -
N-Acetyl-D-glucosamine-6-phosphate amidohydrolase | H2O + N-acetyl-D-glucosamine 6-phosphate <-> acetate + 2-ammonio-2-deoxy-D-glucopyranose 6-phosphate(1-) | intracellular | 3.5.1.25 | - | -
UDP-N-acetyl-D-glucosamine 2-epimerase | H2O + UDP-N-acetyl-alpha-D-glucosamine(2-) <-> H(+) + UDP + N-acetyl-alpha-D-mannosamine | intracellular | 3.2.1.-, 3.2.1.183, 5.1.3.14 | Sfum_3330 or MetaCyc_GH6P_3384_MONOMER | -
UDP-N-acetyl-D-glucosamine 2-epimerase | UDP-N-acetyl-alpha-D-glucosamine(2-) <-> UDP-N-acetyl-alpha-D-mannosamine | intracellular | 5.1.3.14 | Sfum_3330 or MetaCyc_GH6P_3384_MONOMER | -
UDP-N-acetyl-D-glucosamine 4-epimerase | UDP-N-acetyl-alpha-D-glucosamine(2-) <-> UDP-N-acetyl-alpha-D-galactosamine | intracellular | 5.1.3.2, 5.1.3.7 | Sfum_3358 | -
Phosphoenolpyruvate:UDP-N-acetyl-D-glucosamine 1-carboxyvinyl-transferase | UDP-N-acetyl-alpha-D-glucosamine(2-) + phosphoenolpyruvate <-> UDP-N-acetyl-3-O-(1-carboxylatovinyl)-alpha-D-glucosamine + phosphate | intracellular | 2.5.1.7 | Sfum_1715 or MetaCyc_GH6P_1750_MONOMER | -
chitobiose N-acetylglucosaminohydrolase | N,N'-diacetylchitobiose + H2O <-> 2 N-acetyl-D-glucosamine | intracellular | 3.2.1.52 | Sfum_2523 or MetaCyc_GH6P_2564_MONOMER | -

Subsystem: Amino sugar and nucleotide sugar metabolism